A KEGG organism pathway
Organism: Salmonella enterica subsp. enterica serovar Typhi CT18 (Prokaryotes > Bacteria > Enterobacteria > Salmonella)
Genes are placed on KEGG's reference pathway by orthology. The organism may not use every step.

Reactions
- 1D-myo-Inositol 3-phosphate => myo-Inositol. 1D-myo-Inositol 3-phosphate + H2O <=> myo-Inositol + Orthophosphate (R01187, EC 3.1.3.25). Catalysed by myo-inositol-1(or 4)-monophosphatase: suhB (STY2792).
- Inositol 1-phosphate => myo-Inositol. Inositol 1-phosphate + H2O <=> myo-Inositol + Orthophosphate (R01185, EC 3.1.3.25). Catalysed by myo-inositol-1(or 4)-monophosphatase: suhB.
- Glycerone phosphate => D-Glyceraldehyde 3-phosphate. D-Glyceraldehyde 3-phosphate <=> Glycerone phosphate (R01015, EC 5.3.1.1). Catalysed by triosephosphate isomerase (TIM): tpiA (STY3789).
- myo-Inositol 4-phosphate => myo-Inositol. myo-Inositol 4-phosphate + H2O <=> myo-Inositol + Orthophosphate (R01186, EC 3.1.3.25). Catalysed by myo-inositol-1(or 4)-monophosphatase: suhB.

This pathway is Inositol phosphate metabolism - Salmonella enterica subsp. enterica serovar Typhi CT18.
KEGG pathway sty00562
Class: Metabolism > Carbohydrate metabolism
